AGORA2 Cutibacterium acnes HL025PA1: Fatty acid synthesis
Organism: Cutibacterium acnes HL025PA1
117 reactions and 10 genes.

- 2-methylpropionyl-ACP,isobutyryl-ACP + H+ + Malonyl-[acyl-carrier protein] → 4-methyl-3-oxo-pentanoyl-ACP + acyl carrier protein + CO2 in the cytosol. 2-methylpropionyl-ACPmalonyl-[acyl-carrier-protein] C-acyltransferase (decarboxylating) (EC 2.3.1.41), encoded by HMPREF9587_RS03385 and HMPREF9587_RS03375. MetaNetX MNXR47568.
- 4-methyl-3-oxo-pentanoyl-ACP + H+ + NADPH ⇌ 4-methyl-3-hydroxy-pentanoyl-ACP + NADP+ in the cytosol. 4-methyl-3-oxo-pentanoyl-ACPNADP+ oxidoreductase (EC 1.1.1.100), encoded by HMPREF9587_RS05985 or HMPREF9587_RS00425 or HMPREF9587_RS09250. MetaNetX MNXR27684.
- 3-methylbutanoyl-ACP,isovaleryl-ACP + H+ + Malonyl-[acyl-carrier protein] → 5-methyl-3-oxo-hexanoyl-ACP + acyl carrier protein + CO2 in the cytosol. 3-methylbutanoyl-ACPmalonyl-[acyl-carrier-protein] C-acyltransferase (decarboxylating) (EC 2.3.1.41), encoded by HMPREF9587_RS03375 and HMPREF9587_RS03385. MetaNetX MNXR47561.
- 5-methyl-3-oxo-hexanoyl-ACP + H+ + NADPH ⇌ 5-methyl-3-hydroxy-hexanoyl-ACP + NADP+ in the cytosol. 5-methyl-3-oxo-hexanoyl-ACPNADP+ oxidoreductase (EC 1.1.1.100), encoded by HMPREF9587_RS09250 or HMPREF9587_RS00425 or HMPREF9587_RS05985. MetaNetX MNXR27659.
- 5-methyl-3-hydroxy-hexanoyl-ACP → 5-methyl-trans-hex-2-enoyl-ACP + H2O in the cytosol. 5-methyl-3-hydroxy-hexanoyl-ACP hydro-lyase (EC 4.2.1.59), no gene assigned. MetaNetX MNXR27660.
- 5-methyl-trans-hex-2-enoyl-ACP + H+ + NADH → 5-methyl-hexanoyl-ACP + NAD+ in the cytosol. 5-methyl-trans-hex-2-enoyl-ACPNAD+ oxidoreductase (A-specific) (EC 1.3.1.9), encoded by HMPREF9587_RS05990. MetaNetX MNXR27713.
- 5-methyl-hexanoyl-ACP + H+ + Malonyl-[acyl-carrier protein] → 7-methyl-3-oxo-octanoyl-ACP + acyl carrier protein + CO2 in the cytosol. 5-methyl-hexanoyl-ACPmalonyl-[acyl-carrier-protein] C-acyltransferase (decarboxylating) (EC 2.3.1.41), encoded by HMPREF9587_RS03375 and HMPREF9587_RS03385. MetaNetX MNXR47562.
- 7-methyl-3-oxo-octanoyl-ACP + H+ + NADPH ⇌ 7-methyl-3-hydroxy-octanoyl-ACP + NADP+ in the cytosol. 7-methyl-3-oxo-octanoyl-ACPNADP+ oxidoreductase (EC 1.1.1.100), encoded by HMPREF9587_RS00425 or HMPREF9587_RS05985 or HMPREF9587_RS09250. MetaNetX MNXR27663.
- 7-methyl-3-hydroxy-octanoyl-ACP → 7-methyl-trans-oct-2-enoyl-ACP + H2O in the cytosol. 7-methyl-3-hydroxy-octanoyl-ACP hydro-lyase (EC 4.2.1.59), no gene assigned. MetaNetX MNXR27664.
- 7-methyl-trans-oct-2-enoyl-ACP + H+ + NADH → 7-methyl-octanoyl-ACP + NAD+ in the cytosol. 7-methyl-trans-oct-2-enoyl-ACPNAD+ oxidoreductase (A-specific) (EC 1.3.1.9), encoded by HMPREF9587_RS05990. MetaNetX MNXR27714.
- 7-methyl-octanoyl-ACP + H+ + Malonyl-[acyl-carrier protein] → 9-methyl-3-oxo-decanoyl-ACP + acyl carrier protein + CO2 in the cytosol. 7-methyl-octanoyl-ACPmalonyl-[acyl-carrier-protein] C-acyltransferase (decarboxylating) (EC 2.3.1.41), encoded by HMPREF9587_RS03385 and HMPREF9587_RS03375. MetaNetX MNXR47563.
- 9-methyl-3-oxo-decanoyl-ACP + H+ + NADPH ⇌ 9-methyl-3-hydroxy-decanoyl-ACP + NADP+ in the cytosol. 9-methyl-3-oxo-decanoyl-ACPNADP+ oxidoreductase (EC 1.1.1.100), encoded by HMPREF9587_RS05985 or HMPREF9587_RS00425 or HMPREF9587_RS09250. MetaNetX MNXR27667.
- 9-methyl-3-hydroxy-decanoyl-ACP → 9-methyl-trans-dec-2-enoyl-ACP + H2O in the cytosol. 9-methyl-3-hydroxy-decanoyl-ACP hydro-lyase (EC 4.2.1.59), no gene assigned. MetaNetX MNXR27668.
- 9-methyl-trans-dec-2-enoyl-ACP + H+ + NADH → 9-methyl-decanoyl-ACP + NAD+ in the cytosol. 9-methyl-trans-dec-2-enoyl-ACPNAD+ oxidoreductase (A-specific) (EC 1.3.1.9), encoded by HMPREF9587_RS05990. MetaNetX MNXR27715.
- 9-methyl-decanoyl-ACP + H+ + Malonyl-[acyl-carrier protein] → 11-methyl-3-oxo-dodecanoyl-ACP + acyl carrier protein + CO2 in the cytosol. 9-methyl-decanoyl-ACPmalonyl-[acyl-carrier-protein] C-acyltransferase (decarboxylating) (EC 2.3.1.41), encoded by HMPREF9587_RS03375 and HMPREF9587_RS03385. MetaNetX MNXR47564.
- 11-methyl-3-oxo-dodecanoyl-ACP + H+ + NADPH ⇌ 11-methyl-3-hydroxy-dodecanoyl-ACP + NADP+ in the cytosol. 11-methyl-3-oxo-dodecanoyl-ACPNADP+ oxidoreductase (EC 1.1.1.100), encoded by HMPREF9587_RS09250 or HMPREF9587_RS00425 or HMPREF9587_RS05985. MetaNetX MNXR27671.
- 11-methyl-3-hydroxy-dodecanoyl-ACP → 11-methyl-trans-dodec-2-enoyl-ACP + H2O in the cytosol. 11-methyl-3-hydroxy-dodecanoyl-ACP hydro-lyase (EC 4.2.1.59), no gene assigned. MetaNetX MNXR27672.
- 11-methyl-trans-dodec-2-enoyl-ACP + H+ + NADH → 11-methyl-dodecanoyl-ACP + NAD+ in the cytosol. 11-methyl-trans-dodec-2-enoyl-ACPNAD+ oxidoreductase (A-specific) (EC 1.3.1.9), encoded by HMPREF9587_RS05990. MetaNetX MNXR27716.
- 11-methyl-dodecanoyl-ACP + H+ + Malonyl-[acyl-carrier protein] → 13-methyl-3-oxo-tetra-decanoyl-ACP + acyl carrier protein + CO2 in the cytosol. 11-methyl-dodecanoyl-ACPmalonyl-[acyl-carrier-protein] C-acyltransferase (decarboxylating) (EC 2.3.1.41), encoded by HMPREF9587_RS03375 and HMPREF9587_RS03385. MetaNetX MNXR47565.
- 13-methyl-3-oxo-tetra-decanoyl-ACP + H+ + NADPH ⇌ 13-methyl-3-hydroxy-tetra-decanoyl-ACP + NADP+ in the cytosol. 13-methyl-3-oxo-tetra-decanoyl-ACPNADP+ oxidoreductase (EC 1.1.1.100), encoded by HMPREF9587_RS09250 or HMPREF9587_RS00425 or HMPREF9587_RS05985. MetaNetX MNXR27675.
- 13-methyl-3-hydroxy-tetra-decanoyl-ACP → 13-methyl-trans-tetra-dec-2-enoyl-ACP + H2O in the cytosol. 13-methyl-3-hydroxy-tetra-decanoyl-ACP hydro-lyase (EC 4.2.1.59), no gene assigned. MetaNetX MNXR27676.
- 13-methyl-trans-tetra-dec-2-enoyl-ACP + H+ + NADH → 13-methyl-tetra-decanoyl-ACP + NAD+ in the cytosol. 13-methyl-trans-tetra-dec-2-enoyl-ACPNAD+ oxidoreductase (A-specific) (EC 1.3.1.9), encoded by HMPREF9587_RS05990. MetaNetX MNXR27717.
- 13-methyl-tetra-decanoyl-ACP + H+ + Malonyl-[acyl-carrier protein] → 15-methyl-3-oxo-hexa-decanoyl-ACP + acyl carrier protein + CO2 in the cytosol. 13-methyl-tetra-decanoyl-ACPmalonyl-[acyl-carrier-protein] C-acyltransferase (decarboxylating) (EC 2.3.1.41), encoded by HMPREF9587_RS03375 and HMPREF9587_RS03385. MetaNetX MNXR47566.
- 15-methyl-3-oxo-hexa-decanoyl-ACP + H+ + NADPH ⇌ 15-methyl-3-hydroxy-hexa-decanoyl-ACP + NADP+ in the cytosol. 15-methyl-3-oxo-hexa-decanoyl-ACPNADP+ oxidoreductase (EC 1.1.1.100), encoded by HMPREF9587_RS05985 or HMPREF9587_RS00425 or HMPREF9587_RS09250. MetaNetX MNXR27679.
- 15-methyl-3-hydroxy-hexa-decanoyl-ACP → 15-methyl-trans-hexa-dec-2-enoyl-ACP + H2O in the cytosol. 15-methyl-3-hydroxy-hexa-decanoyl-ACP hydro-lyase (EC 4.2.1.59), no gene assigned. MetaNetX MNXR27680.
- 15-methyl-trans-hexa-dec-2-enoyl-ACP + H+ + NADH → 15-methyl-hexa-decanoyl-ACP + NAD+ in the cytosol. 15-methyl-trans-hexa-dec-2-enoyl-ACPNAD+ oxidoreductase (A-specific) (EC 1.3.1.9), encoded by HMPREF9587_RS05990. MetaNetX MNXR27718.
- 2-methylbutanoyl-ACP,2-methylbutyryl-ACP + H+ + Malonyl-[acyl-carrier protein] → 4-methyl-3-oxo-hexanoyl-ACP + acyl carrier protein + CO2 in the cytosol. 4-methyl-3-oxo-hexanoyl-ACPmalonyl-[acyl-carrier-protein] C-acyltransferase (decarboxylating) (EC 2.3.1.41), encoded by HMPREF9587_RS03385 and HMPREF9587_RS03375. MetaNetX MNXR47554.
- 4-methyl-3-oxo-hexanoyl-ACP + H+ + NADPH ⇌ 4-methyl-3-hydroxy-hexanoyl-ACP + NADP+ in the cytosol. 4-methyl-3-oxo-hexanoyl-ACPNADP+ oxidoreductase (EC 1.1.1.100), encoded by HMPREF9587_RS09250 or HMPREF9587_RS00425 or HMPREF9587_RS05985. MetaNetX MNXR27634.
- 4-methyl-3-hydroxy-hexanoyl-ACP → 4-methyl-trans-hex-2-enoyl-ACP + H2O in the cytosol. 4-methyl-3-hydroxy-hexanoyl-ACP hydro-lyase (EC 4.2.1.59), no gene assigned. MetaNetX MNXR27635.
- 4-methyl-trans-hex-2-enoyl-ACP + H+ + NADH → 4-methyl-hexanoyl-ACP + NAD+ in the cytosol. 4-methyl-trans-hex-2-enoyl-ACPNAD+ oxidoreductase (A-specific) (EC 1.3.1.9), encoded by HMPREF9587_RS05990. MetaNetX MNXR27707.
- 4-methyl-hexanoyl-ACP + H+ + Malonyl-[acyl-carrier protein] → 6-methyl-3-oxo-octanoyl-ACP + acyl carrier protein + CO2 in the cytosol. 4-methyl-hexanoyl-ACPmalonyl-[acyl-carrier-protein] C-acyltransferase (decarboxylating) (EC 2.3.1.41), encoded by HMPREF9587_RS03385 and HMPREF9587_RS03375. MetaNetX MNXR47555.
- 6-methyl-3-oxo-octanoyl-ACP + H+ + NADPH ⇌ 6-methyl-3-hydroxy-octanoyl-ACP + NADP+ in the cytosol. 6-methyl-3-oxo-octanoyl-ACPNADP+ oxidoreductase (EC 1.1.1.100), encoded by HMPREF9587_RS09250 or HMPREF9587_RS00425 or HMPREF9587_RS05985. MetaNetX MNXR27638.
- 6-methyl-3-hydroxy-octanoyl-ACP → 6-methyl-trans-oct-2-enoyl-ACP + H2O in the cytosol. 6-methyl-3-hydroxy-octanoyl-ACP hydro-lyase (EC 4.2.1.59), no gene assigned. MetaNetX MNXR27639.
- 6-methyl-trans-oct-2-enoyl-ACP + H+ + NADH → 6-methyl-octanoyl-ACP + NAD+ in the cytosol. 6-methyl-trans-oct-2-enoyl-ACPNAD+ oxidoreductase (A-specific) (EC 1.3.1.9), encoded by HMPREF9587_RS05990. MetaNetX MNXR27708.
- 6-methyl-octanoyl-ACP + H+ + Malonyl-[acyl-carrier protein] → 8-methyl-3-oxo-decanoyl-ACP + acyl carrier protein + CO2 in the cytosol. 6-methyl-octanoyl-ACPmalonyl-[acyl-carrier-protein] C-acyltransferase (decarboxylating) (EC 2.3.1.41), encoded by HMPREF9587_RS03375 and HMPREF9587_RS03385. MetaNetX MNXR47556.
- 8-methyl-3-oxo-decanoyl-ACP + H+ + NADPH ⇌ 8-methyl-3-hydroxy-decanoyl-ACP + NADP+ in the cytosol. 8-methyl-3-oxo-decanoyl-ACPNADP+ oxidoreductase (EC 1.1.1.100), encoded by HMPREF9587_RS09250 or HMPREF9587_RS00425 or HMPREF9587_RS05985. MetaNetX MNXR27642.
- 8-methyl-3-hydroxy-decanoyl-ACP → 8-methyl-trans-dec-2-enoyl-ACP + H2O in the cytosol. 8-methyl-3-hydroxy-decanoyl-ACP hydro-lyase (EC 4.2.1.59), no gene assigned. MetaNetX MNXR27643.
- 8-methyl-trans-dec-2-enoyl-ACP + H+ + NADH → 8-methyl-decanoyl-ACP + NAD+ in the cytosol. 8-methyl-trans-dec-2-enoyl-ACPNAD+ oxidoreductase (A-specific) (EC 1.3.1.9), encoded by HMPREF9587_RS05990. MetaNetX MNXR27709.
- 8-methyl-decanoyl-ACP + H+ + Malonyl-[acyl-carrier protein] → 10-methyl-3-oxo-dodecanoyl-ACP + acyl carrier protein + CO2 in the cytosol. 8-methyl-decanoyl-ACPmalonyl-[acyl-carrier-protein] C-acyltransferase (decarboxylating) (EC 2.3.1.41), encoded by HMPREF9587_RS03375 and HMPREF9587_RS03385. MetaNetX MNXR47557.
- 10-methyl-3-oxo-dodecanoyl-ACP + H+ + NADPH ⇌ 10-methyl-3-hydroxy-dodecanoyl-ACP + NADP+ in the cytosol. 10-methyl-3-oxo-dodecanoyl-ACPNADP+ oxidoreductase (EC 1.1.1.100), encoded by HMPREF9587_RS00425 or HMPREF9587_RS05985 or HMPREF9587_RS09250. MetaNetX MNXR27646.
- 10-methyl-3-hydroxy-dodecanoyl-ACP → 10-methyl-trans-dodec-2-enoyl-ACP + H2O in the cytosol. 10-methyl-3-hydroxy-dodecanoyl-ACP hydro-lyase (EC 4.2.1.59), no gene assigned. MetaNetX MNXR27647.
- 10-methyl-trans-dodec-2-enoyl-ACP + H+ + NADH → 10-methyl-dodecanoyl-ACP + NAD+ in the cytosol. 10-methyl-trans-dodec-2-enoyl-ACPNAD+ oxidoreductase (A-specific) (EC 1.3.1.9), encoded by HMPREF9587_RS05990. MetaNetX MNXR27710.
- 10-methyl-dodecanoyl-ACP + H+ + Malonyl-[acyl-carrier protein] → 12-methyl-3-oxo-tetra-decanoyl-ACP + acyl carrier protein + CO2 in the cytosol. 10-methyl-dodecanoyl-ACPmalonyl-[acyl-carrier-protein] C-acyltransferase (decarboxylating) (EC 2.3.1.41), encoded by HMPREF9587_RS03375 and HMPREF9587_RS03385. MetaNetX MNXR47558.
- 12-methyl-3-oxo-tetra-decanoyl-ACP + H+ + NADPH ⇌ 12-methyl-3-hydroxy-tetra-decanoyl-ACP + NADP+ in the cytosol. 12-methyl-3-oxo-tetra-decanoyl-ACPNADP+ oxidoreductase (EC 1.1.1.100), encoded by HMPREF9587_RS09250 or HMPREF9587_RS05985 or HMPREF9587_RS00425. MetaNetX MNXR27650.
- 12-methyl-3-hydroxy-tetra-decanoyl-ACP → 12-methyl-trans-tetra-dec-2-enoyl-ACP + H2O in the cytosol. 12-methyl-3-hydroxy-tetra-decanoyl-ACP hydro-lyase (EC 4.2.1.59), no gene assigned. MetaNetX MNXR27651.
- 12-methyl-trans-tetra-dec-2-enoyl-ACP + H+ + NADH → 12-methyl-tetra-decanoyl-ACP + NAD+ in the cytosol. 12-methyl-trans-tetra-dec-2-enoyl-ACPNAD+ oxidoreductase (A-specific) (EC 1.3.1.9), encoded by HMPREF9587_RS05990. MetaNetX MNXR27711.
- 12-methyl-tetra-decanoyl-ACP + H+ + Malonyl-[acyl-carrier protein] → 14-methyl-3-oxo-hexa-decanoyl-ACP + acyl carrier protein + CO2 in the cytosol. 12-methyl-tetra-decanoyl-ACPmalonyl-[acyl-carrier-protein] C-acyltransferase (decarboxylating) (EC 2.3.1.41), encoded by HMPREF9587_RS03385 and HMPREF9587_RS03375. MetaNetX MNXR47559.
- 14-methyl-3-oxo-hexa-decanoyl-ACP + H+ + NADPH ⇌ 14-methyl-3-hydroxy-hexa-decanoyl-ACP + NADP+ in the cytosol. 14-methyl-3-oxo-hexa-decanoyl-ACPNADP+ oxidoreductase (EC 1.1.1.100), encoded by HMPREF9587_RS05985 or HMPREF9587_RS00425 or HMPREF9587_RS09250. MetaNetX MNXR27654.
- 14-methyl-3-hydroxy-hexa-decanoyl-ACP → 14-methyl-trans-hexa-dec-2-enoyl-ACP + H2O in the cytosol. 14-methyl-3-hydroxy-hexa-decanoyl-ACP hydro-lyase (EC 4.2.1.59), no gene assigned. MetaNetX MNXR27655.
- 14-methyl-trans-hexa-dec-2-enoyl-ACP + H+ + NADH → 14-methyl-hexa-decanoyl-ACP + NAD+ in the cytosol. 14-methyl-trans-hexa-dec-2-enoyl-ACPNAD+ oxidoreductase (A-specific) (EC 1.3.1.9), encoded by HMPREF9587_RS05990. MetaNetX MNXR27712.
- 10-methyl-trans-undec-2-enoyl-ACP + H+ + NADH → 10-methyl-undecanoyl-ACP + NAD+ in the cytosol. 10-methyl-trans-undec-2-enoyl-ACPNAD+ oxidoreductase (A-specific) (EC 1.3.1.9), encoded by HMPREF9587_RS05990. MetaNetX MNXR27722.
- 10-methyl-undecanoyl-ACP + H+ + Malonyl-[acyl-carrier protein] → 12-methyl-3-oxo-tridecanoyl-ACP + acyl carrier protein + CO2 in the cytosol. 10-methyl-undecanoyl-ACPmalonyl-[acyl-carrier-protein] C-acyltransferase (decarboxylating) (EC 2.3.1.41), encoded by HMPREF9587_RS03385 and HMPREF9587_RS03375. MetaNetX MNXR47572.
- 12-methyl-3-oxo-tridecanoyl-ACP + H+ + NADPH ⇌ 12-methyl-3-hydroxy-tridecanoyl-ACP + NADP+ in the cytosol. 12-methyl-3-oxo-tridecanoyl-ACPNADP+ oxidoreductase (EC 1.1.1.100), encoded by HMPREF9587_RS00425 or HMPREF9587_RS05985 or HMPREF9587_RS09250. MetaNetX MNXR27700.
- 12-methyl-trans-tridec-2-enoyl-ACP + H+ + NADH → 12-methyl-tridecanoyl-ACP + NAD+ in the cytosol. 12-methyl-trans-tridec-2-enoyl-ACPNAD+ oxidoreductase (A-specific) (EC 1.3.1.9), encoded by HMPREF9587_RS05990. MetaNetX MNXR27723.
- 12-methyl-tridecanoyl-ACP + H+ + Malonyl-[acyl-carrier protein] → 14-methyl-3-oxo-pentadecanoyl-ACP + acyl carrier protein + CO2 in the cytosol. 12-methyl-tridecanoyl-ACPmalonyl-[acyl-carrier-protein] C-acyltransferase (decarboxylating) (EC 2.3.1.41), encoded by HMPREF9587_RS03375 and HMPREF9587_RS03385. MetaNetX MNXR47573.
- 14-methyl-3-oxo-pentadecanoyl-ACP + H+ + NADPH ⇌ 14-methyl-3-hydroxy-pentadecanoyl-ACP + NADP+ in the cytosol. 14-methyl-3-oxo-pentadecanoyl-ACPNADP+ oxidoreductase (EC 1.1.1.100), encoded by HMPREF9587_RS05985 or HMPREF9587_RS00425 or HMPREF9587_RS09250. MetaNetX MNXR27704.
- 14-methyl-trans-pentadec-2-enoyl-ACP + H+ + NADH → 14-methyl-pentadecanoyl-ACP + NAD+ in the cytosol. 14-methyl-trans-pentadec-2-enoyl-ACPNAD+ oxidoreductase (A-specific) (EC 1.3.1.9), encoded by HMPREF9587_RS05990. MetaNetX MNXR27724.
- 4-methyl-trans-pent-2-enoyl-ACP + H+ + NADH → 4-methyl-pentanoyl-ACP + NAD+ in the cytosol. 4-methyl-trans-pent-2-enoyl-ACPNAD+ oxidoreductase (A-specific) (EC 1.3.1.9), encoded by HMPREF9587_RS05990. MetaNetX MNXR27719.
- 4-methyl-pentanoyl-ACP + H+ + Malonyl-[acyl-carrier protein] → 6-methyl-3-oxo-heptanoyl-ACP + acyl carrier protein + CO2 in the cytosol. 4-methyl-pentanoyl-ACPmalonyl-[acyl-carrier-protein] C-acyltransferase (decarboxylating) (EC 2.3.1.41), encoded by HMPREF9587_RS03385 and HMPREF9587_RS03375. MetaNetX MNXR47569.
- 6-methyl-3-oxo-heptanoyl-ACP + H+ + NADPH ⇌ 6-methyl-3-hydroxy-heptanoyl-ACP + NADP+ in the cytosol. 6-methyl-3-oxo-heptanoyl-ACPNADP+ oxidoreductase (EC 1.1.1.100), encoded by HMPREF9587_RS09250 or HMPREF9587_RS05985 or HMPREF9587_RS00425. MetaNetX MNXR27688.
- 6-methyl-trans-hept-2-enoyl-ACP + H+ + NADH → 6-methyl-heptanoyl-ACP + NAD+ in the cytosol. 6-methyl-trans-hept-2-enoyl-ACPNAD+ oxidoreductase (A-specific) (EC 1.3.1.9), encoded by HMPREF9587_RS05990. MetaNetX MNXR27720.
- 6-methyl-heptanoyl-ACP + H+ + Malonyl-[acyl-carrier protein] → 8-methyl-3-oxo-nonanoyl-ACP + acyl carrier protein + CO2 in the cytosol. 6-methyl-heptanoyl-ACPmalonyl-[acyl-carrier-protein] C-acyltransferase (decarboxylating) (EC 2.3.1.41), encoded by HMPREF9587_RS03375 and HMPREF9587_RS03385. MetaNetX MNXR47570.
- 8-methyl-3-oxo-nonanoyl-ACP + H+ + NADPH ⇌ 8-methyl-3-hydroxy-nonanoyl-ACP + NADP+ in the cytosol. 8-methyl-3-oxo-nonanoyl-ACPNADP+ oxidoreductase (EC 1.1.1.100), encoded by HMPREF9587_RS00425 or HMPREF9587_RS05985 or HMPREF9587_RS09250. MetaNetX MNXR27692.
- 8-methyl-trans-non-2-enoyl-ACP + H+ + NADH → 8-methyl-nonanoyl-ACP + NAD+ in the cytosol. 8-methyl-trans-non-2-enoyl-ACPNAD+ oxidoreductase (A-specific) (EC 1.3.1.9), encoded by HMPREF9587_RS05990. MetaNetX MNXR27721.
- 8-methyl-nonanoyl-ACP + H+ + Malonyl-[acyl-carrier protein] → 10-methyl-3-oxo-undecanoyl-ACP + acyl carrier protein + CO2 in the cytosol. 8-methyl-nonanoyl-ACPmalonyl-[acyl-carrier-protein] C-acyltransferase (decarboxylating) (EC 2.3.1.41), encoded by HMPREF9587_RS03375 and HMPREF9587_RS03385. MetaNetX MNXR47571.
- 10-methyl-3-oxo-undecanoyl-ACP + H+ + NADPH ⇌ 10-methyl-3-hydroxy-undecanoyl-ACP + NADP+ in the cytosol. 10-methyl-3-oxo-undecanoyl-ACPNADP+ oxidoreductase (EC 1.1.1.100), encoded by HMPREF9587_RS00425 or HMPREF9587_RS05985 or HMPREF9587_RS09250. MetaNetX MNXR27696.
- (S)-3-hydroxybutanoyl-CoA(4-) ⇌ crotonoyl-CoA(4-) + H2O in the cytosol. 3-hydroxyacyl-CoA dehydratase (3-hydroxybutanoyl-CoA) (EC 4.2.1.17), encoded by WP_002515985.1. MetaNetX MNXR1863.
- 2-Methylprop-2-enoyl-CoA + H2O → (S)-3-Hydroxyisobutyryl-CoA in the cytosol. 3-hydroxyacyl-CoA dehydratase (3-hydroxyisobutyryl-CoA) (EC 4.2.1.17), encoded by WP_002515985.1. MetaNetX MNXR32870.
- (S)-3-Hydroxyoctanoyl-CoA ⇌ H2O + trans-Oct-2-enoyl-CoA in the cytosol. 3-hydroxyacyl-CoA dehydratase (3-hydroxyoctanoyl-CoA) (EC 4.2.1.17), encoded by WP_002515985.1. MetaNetX MNXR1867.
- (S)-3-Hydroxydecanoyl-CoA ⇌ trans-Dec-2-enoyl-CoA + H2O in the cytosol. 3-hydroxyacyl-CoA dehydratase (3-hydroxydecanoyl-CoA) (EC 4.2.1.17), encoded by WP_002515985.1. MetaNetX MNXR1868.
- (S)-3-Hydroxydodecanoyl-CoA ⇌ trans-Dodec-2-enoyl-CoA + H2O in the cytosol. 3-hydroxyacyl-CoA dehydratase (3-hydroxydodecanoyl-CoA) (EC 4.2.1.17), encoded by WP_002515985.1. MetaNetX MNXR1869.
- (S)-3-Hydroxytetradecanoyl-CoA ⇌ H2O + trans-Tetradec-2-enoyl-CoA in the cytosol. 3-hydroxyacyl-CoA dehydratase (3-hydroxytetradecanoyl-CoA) (EC 4.2.1.17), encoded by WP_002515985.1. MetaNetX MNXR1870.
- (S)-3-Hydroxyhexadecanoyl-CoA ⇌ H2O + trans-Hexadec-2-enoyl-CoA in the cytosol. 3-hydroxyacyl-CoA dehydratase (3-hydroxyhexadecanoyl-CoA) (EC 4.2.1.17), encoded by WP_002515985.1. MetaNetX MNXR1871.
- 2-methylcrotonoyl-CoA(4-) + H2O ⇌ (2S,3S)-3-hydroxy-2-methylbutanoyl-CoA(4-) in the cytosol. 2-Methylprop-2-enoyl-CoA (2-Methylbut-2-enoyl-CoA) (EC 4.2.1.17), encoded by WP_002515985.1. MetaNetX MNXR1873.
- ATP + CoA + tetradecanoate (n-C14:0) → AMP + Diphosphate + Tetradecanoyl-CoA (n-C14:0CoA) in the cytosol. Fatty-Acid- Coenzyme A Ligase (Tetradecanoate) (EC 6.2.1.3), encoded by HMPREF9587_RS00840 or HMPREF9587_RS05500 or HMPREF9587_RS08025.
- ATP + CoA + Hexadecanoate (n-C16:0) → AMP + Palmitoyl-CoA (n-C16:0CoA) + Diphosphate in the cytosol. C160 Fatty Acid Activation (EC 6.2.1.3), encoded by HMPREF9587_RS08025 or HMPREF9587_RS05500 or HMPREF9587_RS00840.
- ATP + CoA + Hexadecenoate (n-C16:1) ⇌ AMP + Hexadecenoyl-CoA (n-C16:1CoA) + Diphosphate in the cytosol. Fatty-Acid- Coenzyme A Ligase (Hexadecenoate), encoded by HMPREF9587_RS08025 or HMPREF9587_RS00840 or HMPREF9587_RS05500. MetaNetX MNXR99156.
- ATP + CoA + octadecanoate (n-C18:0) → AMP + Diphosphate + Stearoyl-CoA (n-C18:0CoA) in the cytosol. C180 Fatty Acid Activation (EC 6.2.1.3), encoded by HMPREF9587_RS08025 or HMPREF9587_RS05500 or HMPREF9587_RS00840.
- ATP + CoA + octadecenoate (n-C18:1) → AMP + Octadecenoyl-CoA (n-C18:1CoA) + Diphosphate in the cytosol. C181 Fatty Acid Activation (EC 6.2.1.3), encoded by HMPREF9587_RS05500 or HMPREF9587_RS00840 or HMPREF9587_RS08025.
- ATP + CoA + Fatty acid (Anteiso-C15:0) ⇌ fa4coa,Anteiso-C15:0 CoA Anteisopentadecanoyl-CoA + AMP + Diphosphate in the cytosol. fatty-acid--CoA ligase (ANTEISO15) (EC 6.2.1.3), encoded by HMPREF9587_RS05500 or HMPREF9587_RS00840 or HMPREF9587_RS08025. MetaNetX MNXR27602.
- ATP + CoA + Fatty acid (Anteiso-C17:0) ⇌ fa12coa,Anteiso-C17:0 CoA Anteisoheptadecanoyl-CoA + AMP + Diphosphate in the cytosol. fatty-acid--CoA ligase (ANTEISO17) (EC 6.2.1.3), encoded by HMPREF9587_RS08025 or HMPREF9587_RS05500 or HMPREF9587_RS00840. MetaNetX MNXR27605.
- ATP + CoA + Fatty acid (Iso-C14:0) ⇌ AMP + fa1coa,Iso-C14:0 CoA Isotetradecanoyl-CoA + Diphosphate in the cytosol. fatty-acid--CoA ligase (ISO14) (EC 6.2.1.3), encoded by HMPREF9587_RS08025 or HMPREF9587_RS05500 or HMPREF9587_RS00840. MetaNetX MNXR27601.
- ATP + CoA + Fatty acid (Iso-C15:0) ⇌ AMP + fa3coa,Iso-C15:0 CoA Isopentadecanoyl-CoA + Diphosphate in the cytosol. fatty-acid--CoA ligase (ISO15) (EC 6.2.1.3), encoded by HMPREF9587_RS05500 or HMPREF9587_RS00840 or HMPREF9587_RS08025. MetaNetX MNXR27603.
- ATP + CoA + Fatty acid (iso-C16:0) ⇌ AMP + fa6coa,Iso-C16:0 CoA Isohexadecanoyl-CoA + Diphosphate in the cytosol. fatty-acid--CoA ligase (ISO16) (EC 6.2.1.3), encoded by HMPREF9587_RS00840 or HMPREF9587_RS05500 or HMPREF9587_RS08025. MetaNetX MNXR27604.
- ATP + CoA + Fatty acid (Iso-C17:0) ⇌ AMP + fa11coa, Iso-C17:0 CoA Isoheptadecanoyl-CoA + Diphosphate in the cytosol. fatty-acid--CoA ligase (ISO17) (EC 6.2.1.3), encoded by HMPREF9587_RS05500 or HMPREF9587_RS00840 or HMPREF9587_RS08025. MetaNetX MNXR27606.
- Acetyl-ACP + H+ + Malonyl-[acyl-carrier protein] → acyl carrier protein + Acetoacetyl-ACP + CO2 in the cytosol. beta-ketoacyl-ACP synthase (EC 2.3.1.41), encoded by HMPREF9587_RS03385 and HMPREF9587_RS03375. MetaNetX MNXR83172.
- Acetoacetyl-ACP + H+ + NADPH ⇌ (3R)-3-Hydroxyacyl-[acyl-carrier protein] + NADP+ in the cytosol. 3-oxoacyl-[acyl-carrier-protein] reductase (n-C4:0) (EC 1.1.1.100), encoded by HMPREF9587_RS09250 or HMPREF9587_RS05985 or HMPREF9587_RS00425. MetaNetX MNXR74285.
- (3R)-3-Hydroxyacyl-[acyl-carrier protein] → But-2-enoyl-[acyl-carrier protein] + H2O in the cytosol. 3-hydroxyacyl-[acyl-carrier-protein] dehydratase (n-C4:0) (EC 4.2.1.59), no gene assigned. MetaNetX MNXR71008.
- But-2-enoyl-[acyl-carrier protein] + H+ + NADH → Butyryl-ACP (n-C4:0ACP) + NAD+ in the cytosol. enoyl-[acyl-carrier-protein] reductase (NADH) (n-C4:0) (EC 1.3.1.9), encoded by HMPREF9587_RS05990.
- Butyryl-ACP (n-C4:0ACP) + H+ + Malonyl-[acyl-carrier protein] → 3-Oxohexanoyl-[acyl-carrier protein] + acyl carrier protein + CO2 in the cytosol. 3-oxoacyl-[acyl-carrier-protein] synthase (n-C6:0) (EC 2.3.1.41), encoded by HMPREF9587_RS03375 and HMPREF9587_RS03385. MetaNetX MNXR81385.
- 3-Oxohexanoyl-[acyl-carrier protein] + H+ + NADPH ⇌ (R)-3-Hydroxyhexanoyl-[acyl-carrier protein] + NADP+ in the cytosol. 3-oxoacyl-[acyl-carrier-protein] reductase (n-C6:0) (EC 1.1.1.100), encoded by HMPREF9587_RS05985 or HMPREF9587_RS00425 or HMPREF9587_RS09250. MetaNetX MNXR68190.
- (R)-3-Hydroxyhexanoyl-[acyl-carrier protein] → H2O + trans-Hex-2-enoyl-[acyl-carrier protein] in the cytosol. 3-hydroxyacyl-[acyl-carrier-protein] dehydratase (n-C6:0) (EC 4.2.1.59), no gene assigned. MetaNetX MNXR68177.
- H+ + NADH + trans-Hex-2-enoyl-[acyl-carrier protein] → Hexanoyl-ACP (n-C6:0ACP) + NAD+ in the cytosol. enoyl-[acyl-carrier-protein] reductase (NADH) (n-C6:0) (EC 1.3.1.9), encoded by HMPREF9587_RS05990. MetaNetX MNXR68780.
- H+ + Hexanoyl-ACP (n-C6:0ACP) + Malonyl-[acyl-carrier protein] → 3-Oxooctanoyl-[acyl-carrier protein] + acyl carrier protein + CO2 in the cytosol. 3-oxoacyl-[acyl-carrier-protein] synthase (n-C8:0) (EC 2.3.1.41), encoded by HMPREF9587_RS03385 and HMPREF9587_RS03375. MetaNetX MNXR81386.
- 3-Oxooctanoyl-[acyl-carrier protein] + H+ + NADPH ⇌ (R)-3-Hydroxyoctanoyl-[acyl-carrier protein] + NADP+ in the cytosol. 3-oxoacyl-[acyl-carrier-protein] reductase (n-C8:0) (EC 1.1.1.100), encoded by HMPREF9587_RS00425 or HMPREF9587_RS05985 or HMPREF9587_RS09250. MetaNetX MNXR68191.
- (R)-3-Hydroxyoctanoyl-[acyl-carrier protein] → H2O + trans-Oct-2-enoyl-[acyl-carrier protein] in the cytosol. 3-hydroxyacyl-[acyl-carrier-protein] dehydratase (n-C8:0) (EC 4.2.1.59), no gene assigned. MetaNetX MNXR68178.
- H+ + NADH + trans-Oct-2-enoyl-[acyl-carrier protein] → NAD+ + Octanoyl-ACP (n-C8:0ACP) in the cytosol. enoyl-[acyl-carrier-protein] reductase (NADH) (n-C8:0) (EC 1.3.1.9), encoded by HMPREF9587_RS05990. MetaNetX MNXR68782.
- H+ + Malonyl-[acyl-carrier protein] + Octanoyl-ACP (n-C8:0ACP) → 3-Oxodecanoyl-[acyl-carrier protein] + acyl carrier protein + CO2 in the cytosol. 3-oxoacyl-[acyl-carrier-protein] synthase (n-C10:0) (EC 2.3.1.41), encoded by HMPREF9587_RS03385 and HMPREF9587_RS03375. MetaNetX MNXR81380.
- 3-Oxodecanoyl-[acyl-carrier protein] + H+ + NADPH ⇌ (R)-3-Hydroxydecanoyl-[acyl-carrier protein] + NADP+ in the cytosol. 3-oxoacyl-[acyl-carrier-protein] reductase (n-C10:0) (EC 1.1.1.100), encoded by HMPREF9587_RS09250 or HMPREF9587_RS05985 or HMPREF9587_RS00425. MetaNetX MNXR68183.
- (R)-3-Hydroxydecanoyl-[acyl-carrier protein] → H2O + trans-Dec-2-enoyl-[acyl-carrier protein] in the cytosol. 3-hydroxyacyl-[acyl-carrier-protein] dehydratase (n-C10:0) (EC 4.2.1.59), no gene assigned. MetaNetX MNXR68167.
- H+ + NADH + trans-Dec-2-enoyl-[acyl-carrier protein] → Decanoyl-ACP (n-C10:0ACP) + NAD+ in the cytosol. enoyl-[acyl-carrier-protein] reductase (NADH) (n-C10:0) (EC 1.3.1.9), encoded by HMPREF9587_RS05990. MetaNetX MNXR68768.
- Decanoyl-ACP (n-C10:0ACP) + H+ + Malonyl-[acyl-carrier protein] → 3-Oxododecanoyl-[acyl-carrier protein] + acyl carrier protein + CO2 in the cytosol. 3-oxoacyl-[acyl-carrier-protein] synthase (n-C12:0) (EC 2.3.1.41), encoded by HMPREF9587_RS03375 and HMPREF9587_RS03385. MetaNetX MNXR81381.
- 3-Oxododecanoyl-[acyl-carrier protein] + H+ + NADPH ⇌ (R)-3-Hydroxydodecanoyl-[acyl-carrier protein] + NADP+ in the cytosol. 3-oxoacyl-[acyl-carrier-protein] reductase (n-C12:0) (EC 1.1.1.100), encoded by HMPREF9587_RS09250 or HMPREF9587_RS00425 or HMPREF9587_RS05985. MetaNetX MNXR68184.
- (R)-3-Hydroxydodecanoyl-[acyl-carrier protein] → H2O + trans-Dodec-2-enoyl-[acyl-carrier protein] in the cytosol. 3-hydroxyacyl-[acyl-carrier-protein] dehydratase (n-C12:0) (EC 4.2.1.59), no gene assigned. MetaNetX MNXR68168.
- H+ + NADH + trans-Dodec-2-enoyl-[acyl-carrier protein] → Dodecanoyl-ACP (n-C12:0ACP) + NAD+ in the cytosol. enoyl-[acyl-carrier-protein] reductase (NADH) (n-C12:0) (EC 1.3.1.9), encoded by HMPREF9587_RS05990. MetaNetX MNXR68770.
- Dodecanoyl-ACP (n-C12:0ACP) + H+ + Malonyl-[acyl-carrier protein] → 3-Oxotetradecanoyl-[acyl-carrier protein] + acyl carrier protein + CO2 in the cytosol. 3-oxoacyl-[acyl-carrier-protein] synthase (n-C14:0) (EC 2.3.1.41), encoded by HMPREF9587_RS03375 and HMPREF9587_RS03385. MetaNetX MNXR81382.
- 3-Oxotetradecanoyl-[acyl-carrier protein] + H+ + NADPH ⇌ (R)-3-Hydroxytetradecanoyl-[acyl-carrier protein] + NADP+ in the cytosol. 3-oxoacyl-[acyl-carrier-protein] reductase (n-C14:0) (EC 1.1.1.100), encoded by HMPREF9587_RS09250 or HMPREF9587_RS00425 or HMPREF9587_RS05985. MetaNetX MNXR68185.
- (R)-3-Hydroxytetradecanoyl-[acyl-carrier protein] → H2O + trans-Tetradec-2-enoyl-[acyl-carrier protein] in the cytosol. 3-hydroxyacyl-[acyl-carrier-protein] dehydratase (n-C14:0) (EC 4.2.1.59), no gene assigned. MetaNetX MNXR68170.
- H+ + NADH + trans-Tetradec-2-enoyl-[acyl-carrier protein] → Myristoyl-ACP (n-C14:0ACP) + NAD+ in the cytosol. enoyl-[acyl-carrier-protein] reductase (NADH) (n-C14:0) (EC 1.3.1.9), encoded by HMPREF9587_RS05990. MetaNetX MNXR68773.
- H+ + Malonyl-[acyl-carrier protein] + Myristoyl-ACP (n-C14:0ACP) → 3-Oxohexadecanoyl-[acyl-carrier protein] + acyl carrier protein + CO2 in the cytosol. 3-oxoacyl-[acyl-carrier-protein] synthase (n-C16:0) (EC 2.3.1.41), encoded by HMPREF9587_RS03385 and HMPREF9587_RS03375. MetaNetX MNXR81383.
- 3-Oxohexadecanoyl-[acyl-carrier protein] + H+ + NADPH ⇌ R-3-hydroxypalmitoyl-[acyl-carrier protein] + NADP+ in the cytosol. 3-oxoacyl-[acyl-carrier-protein] reductase (n-C16:0) (EC 1.1.1.100), encoded by HMPREF9587_RS05985 or HMPREF9587_RS00425 or HMPREF9587_RS09250. MetaNetX MNXR68186.
- R-3-hydroxypalmitoyl-[acyl-carrier protein] → H2O + trans-Hexadec-2-enoyl-[acyl-carrier protein] in the cytosol. 3-hydroxyacyl-[acyl-carrier-protein] dehydratase (n-C16:0) (EC 4.2.1.59), no gene assigned. MetaNetX MNXR68172.
- H+ + NADH + trans-Hexadec-2-enoyl-[acyl-carrier protein] → NAD+ + Palmitoyl-ACP (n-C16:0ACP) in the cytosol. enoyl-[acyl-carrier-protein] reductase (NADH) (n-C16:0) (EC 1.3.1.9), encoded by HMPREF9587_RS05990. MetaNetX MNXR74372.
- H+ + Malonyl-[acyl-carrier protein] + Palmitoyl-ACP (n-C16:0ACP) → 3-Oxooctadecanoyl-[acyl-carrier protein] + acyl carrier protein + CO2 in the cytosol. 3-oxoacyl-[acyl-carrier-protein] synthase (n-C18:0) (EC 2.3.1.41), encoded by HMPREF9587_RS03385 and HMPREF9587_RS03375. MetaNetX MNXR79893.
- 3-Oxooctadecanoyl-[acyl-carrier protein] + H+ + NADPH ⇌ (R)-3-Hydroxyoctadecanoyl-[acyl-carrier protein] + NADP+ in the cytosol. 3-oxoacyl-[acyl-carrier-protein] reductase (n-C18:0) (EC 1.1.1.100), encoded by HMPREF9587_RS09250 or HMPREF9587_RS00425 or HMPREF9587_RS05985. MetaNetX MNXR27735.
- (R)-3-Hydroxyoctadecanoyl-[acyl-carrier protein] → H2O + trans-octadec-2-enoyl-[acyl-carrier protein] in the cytosol. 3-hydroxyacyl-[acyl-carrier-protein] dehydratase (n-C18:0) (EC 4.2.1.59), no gene assigned. MetaNetX MNXR27736.
- H+ + NADH + trans-octadec-2-enoyl-[acyl-carrier protein] → NAD+ + Octadecanoyl-ACP (n-C18:0ACP) in the cytosol. enoyl-[acyl-carrier-protein] reductase (NADH) (n-C18:0) (EC 1.3.1.9), encoded by HMPREF9587_RS05990. MetaNetX MNXR27738.